De Novo Triacylglycerol Biosynthesis TG(i-20:0/i-15:0/i-16:0) (SMP0040468, PW041372)

Organism: Homo sapiens
Category: Metabolic

Description
A triglyceride (TG, triacylglycerol, TAG, or triacylglyceride) is an ester derived from glycerol and three fatty acids. Triglycerides are the main constituents of body fat in humans and other animals, as well as vegetable fat. They are also present in the blood to enable the bidirectional transference of adipose fat and blood glucose from the liver, and are a major component of human skin oils. (Wikipedia) De novo biosynthesis of triglycerides is also known as the phosphatidic acid pathway, and it is mainly associated with the liver and adipose tissue. All membrane-localized enzymes are coloured dark green in the image. First, dihydroxyacetone phosphate (or glycerone phosphate) from glycolysis is used by the cytosolic enzyme glycerol-3-phosphate dehydrogenase [NAD(+)] to synthesize sn-glycerol 3-phosphate. Second, the mitochondrial outer membrane enzyme glycerol-3-phosphate acyltransferase esterifies an acyl-group to the sn-1 position of sn-glycerol 3-phosphate to form 1-acyl-sn-glycerol 3-phosphate (lysophosphatidic acid or LPA). The next three steps are localized to the endoplasmic reticulum membrane. The enzyme 1-acyl-sn-glycerol-3-phosphate acyltransferase converts LPA into phosphatidic acid (1,2-diacyl-sn-glycerol 3-phosphate) by esterifying an acyl-group to the sn-2 position of the glycerol backbone. Next, magnesium-dependent phosphatidate phosphatase catalyzes the conversion of phosphatidic acid into diacylglycerol. Last, the enzyme diacylglycerol O-acyltransferase synthesizes triacylglycerol from diacylglycerol and a fatty acyl-CoA.

Proteins
Glycerol-3-phosphate acyltransferase 1, mitochondrial (GPAM, Q9HCL2); Glycerol-3-phosphate dehydrogenase [NAD(+)], cytoplasmic (GPD1, P21695); 1-acyl-sn-glycerol-3-phosphate acyltransferase alpha (AGPAT1, Q99943); Diacylglycerol O-acyltransferase 1 (DGAT1, O75907); Phosphatidate phosphatase LPIN1 (LPIN1, Q14693)

Metabolites
Coenzyme A; DG(i-20:0/i-15:0/0:0); Dihydroxyacetone phosphate; Glycerol 3-phosphate; Hydrogen Ion; Isoeicosanoyl-CoA; Isohexadecanoyl-CoA; Isopentadecanoyl-CoA; LPA(i-20:0/0:0); NAD; NADH; PA(i-20:0/i-15:0); Phosphate; TG(i-20:0/i-15:0/i-16:0); Water

Steps
1. NADH + Dihydroxyacetone phosphate + Hydrogen Ion => NAD + Glycerol 3-phosphate; enzyme: Glycerol-3-phosphate dehydrogenase [NAD(+)], cytoplasmic (GPD1)
2. Isoeicosanoyl-CoA + Glycerol 3-phosphate => Coenzyme A + LPA(i-20:0/0:0); enzyme: Glycerol-3-phosphate acyltransferase 1, mitochondrial (GPAM)
3. LPA(i-20:0/0:0) + Isopentadecanoyl-CoA => Coenzyme A + PA(i-20:0/i-15:0); enzyme: 1-acyl-sn-glycerol-3-phosphate acyltransferase alpha (AGPAT1)
4. Water + PA(i-20:0/i-15:0) => DG(i-20:0/i-15:0/0:0) + Phosphate; enzyme: Phosphatidate phosphatase LPIN1 (LPIN1)
5. DG(i-20:0/i-15:0/0:0) + Isohexadecanoyl-CoA => Coenzyme A + TG(i-20:0/i-15:0/i-16:0); enzyme: Diacylglycerol O-acyltransferase 1 (DGAT1)

Linked pathways
Glycolysis via Dihydroxyacetone phosphate

References
PMID 18238778, PMID 21873652, PMID 16214399, PMID 8944226, PMID 24549054, PMID 7772607, PMID 14702039, PMID 17974005